Lactobacillus sp. HMSC068B07 (Tjmoutinho/Lactobacillus): Galactose metabolism
Organism: Lactobacillus sp. HMSC068B07
16 reactions and 37 genes.
The model file names no subsystems; reactions are grouped by the subsystem or pathway that their identifiers have in BiGG, VMH, KEGG or MetaCyc, so a group may be only a fragment of its pathway.

reaction | equation | compartment | EC | gene rule | PMID
rxn02173_c: D-Galactonate hydro-lyase | D-Galactonate => H2O + 2-Dehydro-3-deoxy-D-galactonate | cytosol | 4.2.1.6 | 1715120_._3_._peg_._2148 or 1715120_._3_._peg_._2148 | -
rxn00214_c: UDPglucose 4-epimerase | UDP-glucose <=> UDP-galactose | cytosol | 5.1.3.2 | 1715120_._3_._peg_._2606 or 1715120_._3_._peg_._375 | -
rxn00355_c: UTP:alpha-D-galactose-1-phosphate uridylyltransferase | UTP + D-Galactose 1-phosphate <=> PPi + UDP-galactose | cytosol | 2.7.7.10 | 1715120_._3_._peg_._2607 | -
rxn02596_c: a-galactosidase (stachyose) | H2O + Stachyose => Galactose + Melitose | cytosol | 3.2.1.22 | 1715120_._3_._peg_._1455 or 1715120_._3_._peg_._1676 or 1715120_._3_._peg_._1727 or 1715120_._3_._peg_._1997 or 1715120_._3_._peg_._2044 or 1715120_._3_._peg_._2162 or 1715120_._3_._peg_._2287 or 1715120_._3_._peg_._2744 or 1715120_._3_._peg_._2751 or 1715120_._3_._peg_._2906 or 1715120_._3_._peg_._482 or 1715120_._3_._peg_._561 | -
rxn00817_c: melibiose galactohydrolase | H2O + Melibiose <=> D-Glucose + Galactose | cytosol | 3.2.1.22 | 1715120_._3_._peg_._1455 or 1715120_._3_._peg_._1676 or 1715120_._3_._peg_._1727 or 1715120_._3_._peg_._1997 or 1715120_._3_._peg_._2044 or 1715120_._3_._peg_._2162 or 1715120_._3_._peg_._2287 or 1715120_._3_._peg_._2744 or 1715120_._3_._peg_._2751 or 1715120_._3_._peg_._2906 or 1715120_._3_._peg_._482 or 1715120_._3_._peg_._561 | -
rxn00808_c: ATP:D-galactose 1-phosphotransferase | ATP + Galactose <=> ADP + H+ + D-Galactose 1-phosphate | cytosol | 2.7.1.6 | 1715120_._3_._peg_._2605 | -
rxn00818_c: Raffinose galactohydrolase | H2O + Melitose => Sucrose + Galactose | cytosol | 3.2.1.22 | 1715120_._3_._peg_._1455 or 1715120_._3_._peg_._1676 or 1715120_._3_._peg_._1727 or 1715120_._3_._peg_._1997 or 1715120_._3_._peg_._2044 or 1715120_._3_._peg_._2162 or 1715120_._3_._peg_._2287 or 1715120_._3_._peg_._2744 or 1715120_._3_._peg_._2751 or 1715120_._3_._peg_._2906 or 1715120_._3_._peg_._482 or 1715120_._3_._peg_._561 | -
rxn00575_c: sucrose glucohydrolase | H2O + Sucrose => D-Glucose + D-Fructose | cytosol | 3.2.1.10, 3.2.1.20, 3.2.1.48 | (1715120_._3_._peg_._2118 or 1715120_._3_._peg_._590) or 1715120_._3_._peg_._2137 or (1715120_._3_._peg_._1941 or 1715120_._3_._peg_._2155 or 1715120_._3_._peg_._507) | -
rxn02332_c: Lactose 6-phosphate 6-phosphogalactohydrolase | H2O + Lactose-6-phosphate => beta-D-Glucose + 6-Phospho-D-galactose | cytosol | 3.2.1.85 | 1715120_._3_._peg_._176 or 1715120_._3_._peg_._2603 or 1715120_._3_._peg_._444 | -
rxn02318_c: D-Galactose 6-phosphate ketol-isomerase | 6-Phospho-D-galactose <=> D-Tagatose 6-phosphate | cytosol | 5.3.1.26 | 1715120_._3_._peg_._2622 or 1715120_._3_._peg_._2621 | -
rxn02316_c: UTP:D-Tagatose 6-phosphate 1-phosphotransferase | UTP + D-Tagatose 6-phosphate <=> UDP + H+ + D-Tagatose 1,6-biphosphate | cytosol | 2.7.1.11 | 1715120_._3_._peg_._1807 | -
rxn02315_c: CTP:D-Tagatose 6-phosphate 1-phosphotransferase | CTP + D-Tagatose 6-phosphate <=> H+ + CDP + D-Tagatose 1,6-biphosphate | cytosol | 2.7.1.11 | 1715120_._3_._peg_._1807 | -
rxn02314_c: ATP:D-tagatose-6-phosphate 1-phosphotransferase | ATP + D-Tagatose 6-phosphate <=> ADP + H+ + D-Tagatose 1,6-biphosphate | cytosol | 2.7.1.11, 2.7.1.144, 2.7.1.56 | ((1715120_._3_._peg_._2160 or 1715120_._3_._peg_._2619) and 1715120_._3_._peg_._1343) or 1715120_._3_._peg_._1329 or 1715120_._3_._peg_._1807 or 1715120_._3_._peg_._2605 | -
rxn02317_c: ITP:D-Tagatose 6-phosphate 1-phosphotransferase | ITP + D-Tagatose 6-phosphate <=> H+ + IDP + D-Tagatose 1,6-biphosphate | cytosol | 2.7.1.11 | 1715120_._3_._peg_._1807 | -
rxn00787_c: D-tagatose 1,6-bisphosphate D-glyceraldehyde-3-phosphate-lyase (glycerone-phosphate-forming) | D-Tagatose 1,6-biphosphate <=> Glycerone-phosphate + Glyceraldehyde3-phosphate | cytosol | 4.1.2.40 | 1715120_._3_._peg_._1048 or 1715120_._3_._peg_._1053 or 1715120_._3_._peg_._2251 or 1715120_._3_._peg_._2620 | -
rxn03838_c: rxn03838 | H2O + Manninotriose => Galactose + Melibiose | cytosol | 3.2.1.22 | 1715120_._3_._peg_._1455 or 1715120_._3_._peg_._1676 or 1715120_._3_._peg_._1727 or 1715120_._3_._peg_._1997 or 1715120_._3_._peg_._2044 or 1715120_._3_._peg_._2162 or 1715120_._3_._peg_._2287 or 1715120_._3_._peg_._2744 or 1715120_._3_._peg_._2751 or 1715120_._3_._peg_._2906 or 1715120_._3_._peg_._482 or 1715120_._3_._peg_._561 | -